Geraniol degradation in Salmonella enterica subsp enterica serovar Agona str 30 H 04
Subsystem of AGORA2 Salmonella enterica subsp enterica serovar Agona str 30 H 04, a genome-scale metabolic model of Salmonella enterica subsp enterica serovar Agona str 30 H 04, version 2.01. It holds 4 reactions and 9 genes.

- Geranyl diphosphate + H2O <-> (3R)-Linalool + Diphosphate in the cytosol. geranyl-diphosphate diphosphate-lyase [(3R)-linalool-forming], encoded by WP_000424187.1 or SA30_RS19220.
- H2O + NAD+ + trans-Citral <-> Geranic acid + 2 H+ + NADH in the cytosol. geranial:NAD+ oxidoreductase, encoded by SA30_RS09500 or WP_001289141.1 or WP_000799940.1.
- 3-Hydroxy-5-methylhex-4-enoyl-CoA + NAD+ <-> 5-Methyl-3-oxo-4-hexenoyl-CoA + H+ + NADH in the cytosol. 3-hydroxy-5-methylhex-4-enoyl-CoA:NAD+ oxidoreductase, encoded by SA30_RS19755 or SA30_RS03910.
- 3-Hydroxy-3-(4-methylpent-3-en-1-yl)glutaryl-CoA <-> 7-Methyl-3-oxo-6-octenoyl-CoA + Acetate in the cytosol. 3-hydroxy-3-(4-methylpent-3-en-1-yl)glutaryl-CoA acetate-lyase, encoded by SA30_RS10425 or WP_001029668.1.